One subsystem of Rectum.out.p_ctg.gfa.seq.fa.len.circular.fa.058 (ParkinsonLab/ChickenGIT_modeling), a genome-scale metabolic model of an organism or community that the file does not name: 3 reactions and 1 gene.

1. UDPglucose 4-epimerase, EC 5.1.3.2
   UDP-glucose ⇌ UDP-galactose  (cytosol)
   Genes: Rectum_out_p_ctg_gfa_seq_fa_len_circular_1115946_1114948
   MetaNetX MNXR105057

2. UDP-N-acetyl-D-glucosamine 4-epimerase, EC 5.1.3.2
   UDP-N-acetylglucosamine ⇌ UDP-N-acetyl-D-galactosamine  (cytosol)
   Genes: Rectum_out_p_ctg_gfa_seq_fa_len_circular_1115946_1114948
   KEGG R00418; MetaNetX MNXR105027

3. dTDPglucose 4-epimerase, EC 5.1.3.2
   dTDPglucose ⇌ dTDP-galactose  (cytosol)
   Genes: Rectum_out_p_ctg_gfa_seq_fa_len_circular_1115946_1114948
   KEGG R02984; MetaNetX MNXR107867

Subsystem: UDP-alpha-D-galactose biosynthesis